AGORA2 Enterococcus faecium E1620: Methionine and cysteine metabolism
Organism: Enterococcus faecium E1620
12 reactions and 16 genes.

reaction | equation | compartment | EC | gene rule | PMID
S-adenosylhomocysteine nucleosidase reversible | S-Adenosyl-L-homocysteine + H2O <=> Adenine + S-Ribosyl-L-homocysteine | cytosol | 3.2.2.9 | OIK_RS08250 and OIK_RS08250 | -
S-ribosylhomocysteine cleavage enzyme | S-Ribosyl-L-homocysteine => 4,5-dihydroxy-2,3-pentanedione + L-homocysteine | cytosol | 4.4.1.21 | OIK_RS08580 | -
Cystathionine Beta-Synthase | L-homocysteine + L-serine => L-cystathionine + H2O | cytosol | 4.2.1.22 | 1138904.3.1456_5.peg or 1138904.3.647_8.peg | -
Cystathionine G-Lyase | L-cystathionine + H2O => 2-Oxobutanoate + L-cysteine + Ammonium | cytosol | 4.4.1.1 | OIK_RS08575 | -
Cysteine Desulfhydrase | L-cysteine + H2O => Hydrogen sulfide + Ammonium + Pyruvate | cytosol | 4.4.1.1 | OIK_RS08575 or OIK_RS14160 | -
cysteine synthase | O-Acetyl-L-serine + Hydrogen sulfide => Acetate + L-cysteine + H+ | cytosol | 2.5.1.47 | 1138904.3.1456_5.peg or 1138904.3.647_8.peg | -
cysteine synthase (Thiosulfate) | O-Acetyl-L-serine + Reduced thioredoxin + thiosulfate(2-) <=> Acetate + L-cysteine + H+ + Sulfite + Oxidized thioredoxin | cytosol | 2.5.1.47 | OIK_RS12550 | -
L-methionine-S-oxide reductase, reversible | L-Methionine Sulfoxide + Reduced thioredoxin <=> H2O + L-methionine + Oxidized thioredoxin | cytosol | 1.8.4.13, 1.8.4.14 | OIK_RS11640 or OIK_RS15850 | -
Methionine Adenosyltransferase | ATP + H2O + L-methionine => S-Adenosyl-L-methionine + phosphate + Diphosphate | cytosol | 2.5.1.6 | OIK_RS16925 | -
5 methyltetrahydropteroyltriglutamate homocysteine S methyltransferase | 5 Methyltetrahydropteroyltri L glutamate + L-homocysteine => L-methionine + Tetrahydropteroyltri L glutamate | cytosol | 2.1.1.14 | 1138904.3.449_20.peg | -
Serine acetyltransferase (EC 2.3.1.30) | Acetyl-CoA + L-serine => O-Acetyl-L-serine + CoA | cytosol | 2.3.1.30 | 1138904.3.2167_2.peg or 1138904.3.2190_1.peg or 1138904.3.639_3.peg | -
L-Serine Ammonia-Lyase Ec:4.3.1.17 | L-serine => Ammonium + Pyruvate | cytosol | 4.3.1.17 | OIK_RS16515 and OIK_RS16520 | -

Genes: OIK_RS08250, OIK_RS08575, OIK_RS14160, 1138904.3.1456_5.peg, 1138904.3.647_8.peg, OIK_RS12550, OIK_RS16925, OIK_RS11640, OIK_RS15850, 1138904.3.449_20.peg, OIK_RS08580, 1138904.3.2167_2.peg, 1138904.3.2190_1.peg, 1138904.3.639_3.peg, OIK_RS16515, OIK_RS16520